One subsystem of Bifidobacterium angulatum DSM 20098 (cgj-tang/MAMBO_MCMC_run), a genome-scale metabolic model of Bifidobacterium angulatum DSM 20098 = JCM 7096: 19 reactions and 15 genes.
The model file names no subsystems; reactions are grouped by the subsystem or pathway that their identifiers have in BiGG, VMH, KEGG or MetaCyc, so a group may be only a fragment of its pathway.

- (R)-2,3-Dihydroxy-3-methylbutanoate → 3-methyl-2-oxobutanoate + H2O in the cytosol. dihydroxy-acid dehydratase (2,3-dihydroxy-3-methylbutanoate) (EC 4.2.1.9), encoded by 518635.5.peg.552 [g148].
- 3-Carboxy-3-hydroxy-4-methylpentanoate + CoA + H+ ⇌ 3-methyl-2-oxobutanoate + Acetyl-CoA + H2O in the cytosol. 3-methyl-2-oxobutanoate synthase (EC 2.3.3.13, 4.1.3.12), encoded by 518635.5.peg.3 [g3].
- 2-Oxoglutarate + L-valine ⇌ 3-methyl-2-oxobutanoate + L-glutamate(1-) in the cytosol. valine transaminase (EC 2.6.1.42), encoded by 518635.5.peg.922 [g261].
- 2-Oxoglutarate + L-isoleucine ⇌ 3-methyl-2-oxopentanoate + L-glutamate(1-) in the cytosol. isoleucine transaminase (EC 2.6.1.42), encoded by 518635.5.peg.922 [g261].
- 2-Oxoglutarate + L-leucine ⇌ 4-methyl-2-oxopentanoate + L-glutamate(1-) in the cytosol. leucine transaminase (EC 2.6.1.6), encoded by 518635.5.peg.922 [g261].
- 3-Carboxy-2-hydroxy-4-methylpentanoate + NAD+ ⇌ 3-Carboxy-4-methyl-2-oxopentanoate + H+ + NADH in the cytosol. 3-isopropylmalate dehydrogenase (EC 1.1.1.85), encoded by 518635.5.peg.134 [g269].
- 3-Carboxy-4-methyl-2-oxopentanoate + H+ → 4-methyl-2-oxopentanoate + CO2 in the cytosol. 2-Oxo-4-methyl-3-carboxypentanoate decarboxylation (EC 1.1.1.85), no gene assigned.
- 3-Carboxy-2-hydroxy-4-methylpentanoate ⇌ 2-Isopropylmaleate + H2O in the cytosol. 3-isopropylmalate dehydratase (EC 4.2.1.33), encoded by 518635.5.peg.1533 [g270] and 518635.5.peg.1534 [g271].
- 2-Isopropylmaleate + H2O ⇌ 3-Carboxy-3-hydroxy-4-methylpentanoate in the cytosol. 2-isopropylmalate hydratase (EC 4.2.1.33), encoded by 0000000.0.peg.1533 [g272] and 0000000.0.peg.1534 [g273].
- (R)-2,3-Dihydroxy-3-methylbutanoate + NADP+ ⇌ (S)-2-Acetolactate + H+ + NADPH in the cytosol. ketol-acid reductoisomerase (2,3-dihydroxy-3-methylbutanoate) (EC 1.1.1.86), encoded by 518635.5.peg.421 [g274] or 518635.5.peg.422 [g275].
- (S)-2-Acetolactate ⇌ 2-Oxo-3-hydroxyisovalerate in the cytosol. (S)-2-Acetolactate isomerase (EC 5.4.99.3, 1.1.1.86), encoded by 0000000.0.peg.421 [g1] and 0000000.0.peg.422 [g2].
- (R)-2,3-Dihydroxy-3-methylbutanoate + NADP+ ⇌ 2-Oxo-3-hydroxyisovalerate + H+ + NADPH in the cytosol. ketol-acid reductoisomerase (2,3-dihydroxy-3-methylbutanoate) (EC 1.1.1.86), encoded by 518635.5.peg.421 [g274] or 518635.5.peg.422 [g275].
- L-threonine → 2-Oxobutanoate + Ammonium in the cytosol. L-threonine deaminase (EC 4.3.1.19), encoded by 518635.5.peg.378 [g418].
- 2-Oxobutanoate + Hydroxy ethyl Thiamin diphosphate ⇌ (S)-2-Aceto-2-hydroxybutanoate + Thiamine diphosphate in the cytosol. (S)-2-Aceto-2-hydroxybutanoate pyruvate-lyase (carboxylating) (EC 2.2.1.6), encoded by 518635.5.peg.1432 [g22] and 518635.5.peg.1433 [g23].
- (S)-2-Aceto-2-hydroxybutanoate ⇌ (R)-3-Hydroxy-3-methyl-2-oxopentanoate in the cytosol. (S)-2-Aceto-2-hydroxybutanoate isomerase (EC 1.1.1.86, 5.4.99.3), encoded by 0000000.0.peg.421 [g1] and 0000000.0.peg.422 [g2].
- (R)-2,3-Dihydroxy-3-methylpentanoate + NADP+ ⇌ (R)-3-Hydroxy-3-methyl-2-oxopentanoate + H+ + NADPH in the cytosol. (R)-2,3-Dihydroxy-3-methylpentanoate:NADP+ oxidoreductase (EC 1.1.1.86), encoded by 0000000.0.peg.421 [g1] and 0000000.0.peg.422 [g2].
- (S)-2-Aceto-2-hydroxybutanoate + H+ + NADPH ⇌ (R)-2,3-Dihydroxy-3-methylpentanoate + NADP+ in the cytosol. ketol-acid reductoisomerase (2-Acetolactate) (EC 1.1.1.86), encoded by 518635.5.peg.421 [g274] or 518635.5.peg.422 [g275].
- (R)-2,3-Dihydroxy-3-methylpentanoate → 3-methyl-2-oxopentanoate + H2O in the cytosol. Dihydroxy-acid dehydratase (2,3-dihydroxy-3-methylpentanoate) (EC 4.2.1.9), encoded by 518635.5.peg.552 [g148].
- S-Acetyldihydrolipoamide + Thiamine diphosphate → Hydroxy ethyl Thiamin diphosphate + lipoamide in the cytosol. Lipoamide synthase (EC 1.2.4.1), no gene assigned.

Genes: 0000000.0.peg.421, 0000000.0.peg.422, 518635.5.peg.3, 518635.5.peg.1432, 518635.5.peg.1433, 518635.5.peg.552, 518635.5.peg.922, 518635.5.peg.134, 518635.5.peg.1533, 518635.5.peg.1534, 0000000.0.peg.1533, 0000000.0.peg.1534, 518635.5.peg.421, 518635.5.peg.422, 518635.5.peg.378

Subsystem: Valine, leucine, and isoleucine metabolism